One subsystem of SRR9219993.asm1 (Gibbons-Lab/2021_microbiome_course_data), a genome-scale metabolic model of an organism or community that the file does not name: 9 reactions and 11 genes.
The model file names no subsystems; reactions are grouped by the subsystem or pathway that their identifiers have in BiGG, VMH, KEGG or MetaCyc, so a group may be only a fragment of its pathway.

1. Acetyl CoA C acyltransferase  decanoyl CoA, EC 2.3.1.16
   Acetyl-CoA + Decanoyl CoA ⇌ 3-Oxododecanoyl-CoA + Coenzyme A  (cytosol)
   Genes: k141_814_22

2. Acetyl CoA C acyltransferase  dodecanoyl CoA
   Acetyl-CoA + Dodecanoyl CoA n C120CoA ⇌ 3-Oxotetradecanoyl-CoA + Coenzyme A  (cytosol)
   Genes: k141_814_22

3. Acyl CoA dehydrogenase  decanoyl CoA, EC 1.3.99.3
   Decanoyl CoA + Nicotinamide adenine dinucleotide ⇌ Trans-Dec-2-enoyl-CoA + H+ + Nicotinamide adenine dinucleotide - reduced  (cytosol)
   Genes: k141_1346_156

4. Acyl CoA dehydrogenase  dodecanoyl CoA
   Dodecanoyl CoA n C120CoA + Nicotinamide adenine dinucleotide ⇌ H+ + Nicotinamide adenine dinucleotide - reduced + Trans Dodec 2 enoyl CoA  (cytosol)
   Genes: k141_1346_156

5. 3 hydroxyacyl CoA dehydratase  3 hydroxydodecanoyl CoA, EC 4.2.1.17, 4.2.1.74
   (S)-3-Hydroxydodecanoyl-CoA ⇌ H2O + Trans Dodec 2 enoyl CoA  (cytosol)
   Genes: k141_532_72

6. Acyl-CoA dehydrogenase (hexadecanoyl-CoA)
   Nicotinamide adenine dinucleotide + Palmitoyl-CoA (n-C16:0CoA) ⇌ H+ + Trans-Hexadec-2-enoyl-CoA + Nicotinamide adenine dinucleotide - reduced  (cytosol)
   Genes: k141_1346_156 or k141_922_46

7. 3 hydroxyacyl CoA dehydratase  3 hydroxybutanoyl CoA, EC 4.2.1.150, 4.2.1.17, 4.2.1.55
   S 3 Hydroxybutyryl CoA ⇌ Crotonoyl-CoA + H2O  (cytosol)
   Genes: k141_532_72

8. 3 hydroxyacyl CoA dehydrogenase
   3-Hydroxy-2-methylpropanoate + Nicotinamide adenine dinucleotide → H+ + S Methylmalonate semialdehyde + Nicotinamide adenine dinucleotide - reduced  (cytosol)

9. B-ketoacyl synthetase (n-C14:0), EC 2.3.1.41
   Acetyl-CoA + 17 H+ + 6 Malonyl CoA + 12 Nicotinamide adenine dinucleotide phosphate - reduced → 6 CO2 + 7 Coenzyme A + 5 H2O + 12 Nicotinamide adenine dinucleotide phosphate + Tetradecanoate (n-C14:0)  (cytosol)
   Genes: (k141_271_40 and k141_3169_66 and k141_3169_68 and k141_3169_69 and k141_3169_70) or (k141_108_45 and k141_2015_1 and k141_3169_66 and k141_3169_68 and k141_3169_69 and k141_3169_70)

Subsystem: Lipids